84112.0 (lanl/friendlyNets): Fatty acid elongation
Organism: Eggerthella lenta
6 reactions and 3 genes.
The model file names no subsystems; reactions are grouped by the subsystem or pathway that their identifiers have in BiGG, VMH, KEGG or MetaCyc, so a group may be only a fragment of its pathway.

1. (S)-Hydroxydecanoyl-CoA hydro-lyase (rxn03245_c0), EC 4.2.1.17, 4.2.1.74
   (S)-Hydroxydecanoyl-CoA <-> (2E)-Decenoyl-CoA + H2O  (cytosol)
   Genes: BDF41156.1 or BDF42566.1 or BDF41131.1

2. (S)-3-Hydroxydodecanoyl-CoA hydro-lyase (rxn02911_c0), EC 4.2.1.17, 4.2.1.74
   (S)-3-Hydroxydodecanoyl-CoA <-> H2O + (2E)-Dodecenoyl-CoA  (cytosol)
   Genes: BDF41156.1 or BDF42566.1 or BDF41131.1

3. (S)-3-Hydroxyhexadecanoyl-CoA hydro-lyase (rxn03240_c0), EC 4.2.1.17, 4.2.1.74
   (S)-3-Hydroxyhexadecanoyl-CoA <-> (2E)-Hexadecenoyl-CoA + H2O  (cytosol)
   Genes: BDF41156.1 or BDF42566.1 or BDF41131.1

4. (S)-Hydroxyoctanoyl-CoA hydro-lyase (rxn03247_c0), EC 4.2.1.17, 4.2.1.74
   (S)-Hydroxyoctanoyl-CoA <-> H2O + (2E)-Octenoyl-CoA  (cytosol)
   Genes: BDF41156.1 or BDF42566.1 or BDF41131.1

5. (S)-3-Hydroxytetradecanoyl-CoA hydro-lyase (rxn03241_c0), EC 4.2.1.17, 4.2.1.74
   (S)-3-Hydroxytetradecanoyl-CoA <-> H2O + (2E)-Tetradecenoyl-CoA  (cytosol)
   Genes: BDF41156.1 or BDF42566.1 or BDF41131.1

6. (S)-Hydroxyhexanoyl-CoA hydro-lyase (rxn03250_c0), EC 4.2.1.-, 4.2.1.17, 4.2.1.74
   (S)-Hydroxyhexanoyl-CoA <-> H2O + (2E)-Hexenoyl-CoA  (cytosol)
   Genes: BDF41156.1 or BDF42566.1 or BDF41131.1